One subsystem of B_wexlerae (DriesClose/Validation-PaRMMoSaHN), a genome-scale metabolic model of an organism or community that the file does not name: 3 reactions and 2 genes.

1. Retinol:NAD+ oxidoreductase, EC 1.1.1.1
   NAD + Retinol ⇌ H+ + NADH + Retinal  (cytosol)
   Genes: KMAKEL_11665

2. retinal:NAD+ oxidoreductase, EC 1.2.1.36
   H2O + NAD + Retinal ⇌ 2 H+ + NADH + Tretin M  (cytosol)
   Genes: KMAKEL_18435

3. retinal:NAD+ oxidoreductase, EC 1.2.1.36
   H2O + NAD + 9-cis-Retinal ⇌ 2 H+ + NADH + 9-cis-Retinoic acid  (cytosol)
   Genes: KMAKEL_18435

Subsystem: retinoate biosynthesis I